One subsystem of AGORA2 Cutibacterium acnes ATCC 11828, a genome-scale metabolic model of Cutibacterium acnes ATCC 11828, version 2.01: 28 reactions and 29 genes.

reaction | equation | compartment | EC | gene rule | PMID
Cobinamide adenyltransferase | ATP + Cobinamide + H+ <-> Adenosyl cobinamide + triphosphate(5-) | cytosol | 2.5.1.17 | TIIST44_RS06825 | -
Adenosyl cobinamide kinase | Adenosyl cobinamide + ATP -> Adenosyl cobinamide phosphate + ADP + H+ | cytosol | 2.7.1.156 | TIIST44_RS04400 or TIIST44_RS04390 or WP_002512666.1 | -
Adenosyl cobinamide phosphate guanyltransferase | Adenosyl cobinamide phosphate + GTP + H+ -> Adenosine-GDP-cobinamide + Diphosphate | cytosol | 2.7.1.156 | 1091045.3.1422_35.peg | -
Adenosylcobalamin 5-phosphate synthase | Adenosine-GDP-cobinamide + N1-(alpha-D-ribosyl)-5,6-dimethylbenzimidazole -> Adenosylcobalamin + GMP + H+ | cytosol | 3.1.3.73 | 1091045.3.1423_37.peg | -
Adenosyl cobinamide kinase (GTP) | Adenosyl cobinamide + GTP -> Adenosyl cobinamide phosphate + GDP + H+ | cytosol | 2.7.1.156 | TIIST44_RS04400 or TIIST44_RS04390 or WP_002512666.1 | -
precorrin-3B C17-methyltransferase | S-Adenosyl-L-methionine + cobalt-precorrin 3 -> S-Adenosyl-L-homocysteine + cobalt-precorrin 4 | cytosol | 2.1.1.131 | 1091045.3.1402_9.peg | -
S adenosyl L methionine precorrin 1 C methyltransferase | S-Adenosyl-L-methionine + Precorrin 1 <-> S-Adenosyl-L-homocysteine + dihydrosirohydrochlorin | cytosol | - | TIIST44_RS06755 or TIIST44_RS06835 or TIIST44_RS06240 | -
S adenosyl L methionine uroporphyrinogen III C methyltransferase | S-Adenosyl-L-methionine + Uroporphyrinogen III <-> S-Adenosyl-L-homocysteine + H+ + Precorrin 1 | cytosol | - | TIIST44_RS06755 or TIIST44_RS06240 or TIIST44_RS06835 | -
precorrin-2 C20-methyltransferase | S-Adenosyl-L-methionine + dihydrosirohydrochlorin -> S-Adenosyl-L-homocysteine + H+ + Precorrin 3 A | cytosol | 2.1.1.130 | 1091045.3.1400.peg | -
sirohydrochlorin dehydrogenase (NAD) | dihydrosirohydrochlorin + NAD+ -> H+ + NADH + sirohydrochlorin | cytosol | 1.3.1.76, 2.1.1.107 | 1091045.3.1295_2.peg or 1091045.3.1403_1.peg or 1091045.3.1420_2.peg | -
sirohydrochlorin ferrochelatase | Fe2+ + sirohydrochlorin -> 3 H+ + Siroheme | cytosol | 2.1.1.107, 1.3.1.76, 4.99.1.4 | - | -
precorrin-6A reductase | cobalt-precorrin 6 + H+ + NADPH -> cobalt-dihydro-precorrin 6 + NADP+ | cytosol | 1.3.1.54 | 1091045.3.1421_15.peg | -
precorrin-6Y C5,15-methyltransferase (decarboxylating) | 2 S-Adenosyl-L-methionine + cobalt-dihydro-precorrin 6 -> 2 S-Adenosyl-L-homocysteine + CO2 + cobalt-precorrin 8 + H+ | cytosol | 2.1.1.132 | 1091045.3.1417_21.peg | -
precorrin-8X methylmutase | cobalt-precorrin 8 <-> Cobyrinate | cytosol | 5.4.1.2 | 1091045.3.1411_24.peg | -
Cob(II)yrinate a,c-diamide synthase (glutamine-hydrolysing) | 2 ATP + Cobyrinate + 2 L-glutamine + H2O -> 2 ADP + Cob(II)yrinate a,c diamide + 2 L-glutamate + H+ + Diphosphate | cytosol | 6.3.1.- | 1091045.3.1419_27.peg | -
cob(II)yrinic acid a,c-diamide reductase | 2 Cob(II)yrinate a,c diamide + NADH -> 2 Cob(I)yrinate a,c diamide + H+ + NAD+ | cytosol | 1.16.8.1 | TIIST44_RS09765 | -
cob(I)yrinic acid a,c-diamide adenosyltransferase | ATP + Cob(I)yrinate a,c diamide + H+ -> Adenosyl cobyrinate diamide + triphosphate(5-) | cytosol | 2.5.1.17 | 1091045.3.1418_29.peg or 1091045.3.1730_31.peg | -
adenosylcobyric acid synthase (glutamine-hydrolysing) | Adenosyl cobyrinate diamide + 4 ATP + 4 L-glutamine + 4 H2O -> adenosyl-cobyric acid + 4 ADP + 4 L-glutamate + 4 H+ + 4 phosphate | cytosol | 6.3.5.10 | 1091045.3.1399.peg | -
adenosylcobinamide-phosphate synthase | adenosyl-cobyric acid + D-1-Aminopropan-2-ol O-phosphate + ATP -> Adenosyl cobinamide phosphate + ADP + H+ + phosphate | cytosol | 6.3.1.10 | 1091045.3.1398_33.peg | -
Oxygen Independent coproporphyrinogen-III oxidase | 2 S-Adenosyl-L-methionine + Coproporphyrinogen III -> 2 CO2 + 2 5-Deoxyadenosine + 2 L-methionine + Protoporphyrinogen IX | cytosol | 1.3.99.22 | - | -
precorrin-3B C17-methyltransferase | S-Adenosyl-L-methionine + Precorrin 3B -> S-Adenosyl-L-homocysteine + 3 H+ + Precorrin 4 | cytosol | 2.1.1.131 | 1091045.3.1402_9.peg | -
precorrin-4 C11-methyltransferase | S-Adenosyl-L-methionine + Precorrin 4 -> S-Adenosyl-L-homocysteine + H+ + Precorrin 5 | cytosol | 2.1.1.133 | 1091045.3.1401.peg | -
Precorrin 5 <=> Precorrin 6X | S-Adenosyl-L-methionine + H2O + Precorrin 5 -> Acetate + S-Adenosyl-L-homocysteine + H+ + Precorrin 6A | cytosol | 2.1.1.152 | 1091045.3.496.peg | -
precorrin-6A reductase | H+ + NADPH + Precorrin 6A -> NADP+ + Precorrin 6B | cytosol | 1.3.1.54 | 1091045.3.1421_15.peg | -
precorrin-8X methylmutase | H+ + Precorrin 8 -> Hydrogenobyrinate | cytosol | 5.4.1.2 | 1091045.3.1411_24.peg | -
Hydrogenobyrinate  <=> Hydrogenobyrinate a,c diamide | 2 ATP + 2 L-glutamine + H2O + Hydrogenobyrinate -> 2 ADP + 2 L-glutamate + H+ + Hydrogenobyrinate a,c diamide + Diphosphate | cytosol | 6.3.5.9, 6.3.5.11 | 1091045.3.1419_27.peg | -
cobaltochelatase | ATP + Co2+ + H2O + Hydrogenobyrinate a,c diamide -> ADP + Cob(II)yrinate a,c diamide + 3 H+ + phosphate | cytosol | 6.6.1.2 | 1091045.3.1056_48.peg or 1091045.3.1057_48_47.peg or 1091045.3.1057_48_47.peg or 1091045.3.2154_48_47.peg or 1091045.3.2154_48_47.peg or 1091045.3.2155_48_47.peg or 1091045.3.2155_48_47.peg | -
alpha-ribazole 5-phosphate phosphatase | N1-(5-Phospho-alpha-D-ribosyl)-5,6-dimethylbenzimidazole + H2O -> phosphate + N1-(alpha-D-ribosyl)-5,6-dimethylbenzimidazole | cytosol | 3.1.3.- | - | -

Subsystem: Vitamin B12 metabolism